Pathway: Bacterial invasion of epithelial cells - Pseudomonas ogarae F113
KEGG pathway pfe05100
Organism: Pseudomonas ogarae F113 (Prokaryotes > Bacteria > other Gammaproteobacteria > Pseudomonas)
Genes are placed on KEGG's reference pathway by orthology. The organism may not use every step.
Class: Human Diseases > Infectious disease: bacterial

Many pathogenic bacteria can invade phagocytic and non-phagocytic cells and colonize them intracellularly, then become disseminated to other cells. Invasive bacteria induce their own uptake by non-phagocytic host cells (e.g. epithelial cells) using two mechanisms referred to as zipper model and trigger model. Listeria, Staphylococcus, Streptococcus, and Yersinia are examples of bacteria that enter using the zipper model. These bacteria express proteins on their surfaces that interact with cellular receptors, initiating signalling cascades that result in close apposition of the cellular membrane around the entering bacteria. Shigella and Salmonella are the examples of bacteria entering cells using the trigger model. These bacteria use type III secretion systems to inject protein effectors that interact with the actin cytoskeleton.

Genes
* sipD (PSF113_1792): SipD [K13287]
* ipaC (PSF113_1791): IpaC [K13286]
* sipB (PSF113_1790): SipB [K13285]
